FNEB7-bin-2_model_KBase_model (celawson87/reverseEcology): Drug metabolism - cytochrome P450
Organism: an organism or community that the file does not name
3 reactions and 2 genes.
The model file names no subsystems; reactions are grouped by the subsystem or pathway that their identifiers have in BiGG, VMH, KEGG or MetaCyc, so a group may be only a fragment of its pathway.

1. 4-hydroxy-5-phenyltetrahydro-1,3-oxazin-2-one:NAD+ oxidoreductase, EC 1.1.1.1
   NAD + 4-Hydroxy-5-phenyltetrahydro-1,3-oxazin-2-one <=> NADH + H+ + 5-Phenyl-1,3-oxazinane-2,4-dione  (cytosol_0)
   Genes: FNEB7-bin-2.genome.CDS.1867 or FNEB7-bin-2.genome.CDS.107

2. alcophosphamide:NAD+ oxidoreductase, EC 1.1.1.1
   NADH + H+ + Aldophosphamide <=> NAD + Alcophosphamide  (cytosol_0)
   Genes: FNEB7-bin-2.genome.CDS.107 or FNEB7-bin-2.genome.CDS.1867

3. 2-phenyl-1,3-propanediol monocarbamate:NAD+ oxidoreductase, EC 1.1.1.1
   NAD + 2-Phenyl-1,3-propanediol monocarbamate <=> NADH + H+ + 3-Carbamoyl-2-phenylpropionaldehyde  (cytosol_0)
   Genes: FNEB7-bin-2.genome.CDS.107 or FNEB7-bin-2.genome.CDS.1867

Genes: FNEB7-bin-2.genome.CDS.1867, FNEB7-bin-2.genome.CDS.107